One subsystem of GCF_964249425.1 (pascalaldo/bigg_models_data), a genome-scale metabolic model of an organism or community that the file does not name: 17 reactions and 11 genes.
The model file names no subsystems; reactions are grouped by the subsystem or pathway that their identifiers have in BiGG, VMH, KEGG or MetaCyc, so a group may be only a fragment of its pathway.

1. N-acetylglucosamine kinase, EC 2.7.1.59
   N-Acetyl-D-glucosamine + ATP → N-Acetyl-D-glucosamine 6-phosphate + ADP + H+  (cytosol)
   Genes: CLOINNGCF_964249425_03455

2. D-alanine-D-alanine dipeptidase, EC 3.4.13.22
   D-Alanyl-D-alanine + H2O → 2 D-Alanine  (cytosol)
   Genes: CLOINNGCF_964249425_18160

3. L-alanyl-gamma-L-glutamate peptidase, EC 3.4.13.18
   L-alanine-L-glutamate + H2O → L-Alanine + L-Glutamate  (cytosol)
   Genes: CLOINNGCF_964249425_18145

4. Murein D,D-endopeptidase (murein5px4p) (periplasm)
   H2O + Two disacharide linked murein units, pentapeptide crosslinked tetrapeptide (A2pm->D-ala) (middle of chain) → Two linked disacharide pentapeptide and tetrapeptide murein units (uncrosslinked, middle of chain)  (periplasm)
   Genes: CLOINNGCF_964249425_01395 or CLOINNGCF_964249425_12455

5. Murein D,D-endopeptidase (murein4px4px4p) (periplasm)
   H2O + Three disacharide linked murein units (tetrapeptide crosslinked tetrapeptide (A2pm->D-ala) & tetrapeptide corsslinked tetrapeptide (A2pm->D-ala)) (middle of chain) → Three disacharide linked murein units (tetrapeptide crosslinked tetrapeptide (A2pm->D-ala), one uncrosslinked tetrapaptide) (middle of chain)  (periplasm)
   Genes: CLOINNGCF_964249425_01395 or CLOINNGCF_964249425_12455

6. Murein lytic transglycosylase (murein4px4p4p) (periplasm)
   Three disacharide linked murein units (tetrapeptide crosslinked tetrapeptide (A2pm->D-ala), one uncrosslinked tetrapaptide) (middle of chain) → N-Acetyl-D-glucosamine(anhydrous)N-Acetylmuramyl-tetrapeptide + Two disacharide linked murein units, tetrapeptide corsslinked tetrapeptide (A2pm->D-ala) (middle of chain)  (periplasm)

7. N-Acetyl-D-glucosamine(anhydrous)N-Acetylmuramyl-tetrapeptide amidase (periplasm)
   N-Acetyl-D-glucosamine(anhydrous)N-Acetylmuramyl-tetrapeptide + H2O → L-alanine-D-glutamate-meso-2,6-diaminoheptanedioate-D-alanine + N-Acetyl-D-glucosamine(anhydrous)N-Acetylmuramic acid  (periplasm)
   Genes: CLOINNGCF_964249425_10710

8. Tetrapeptide L,D-carboxypeptidase (periplasm)
   L-alanine-D-glutamate-meso-2,6-diaminoheptanedioate-D-alanine + H2O → L-alanine-D-glutamate-meso-2,6-diaminoheptanedioate + D-Alanine  (periplasm)
   Genes: CLOINNGCF_964249425_01395

9. Tripeptide (LalaDgluMdap) transport via ABC system (periplasm)
   L-alanine-D-glutamate-meso-2,6-diaminoheptanedioate [periplasm] + ATP [cytosol] + H2O [cytosol] → L-alanine-D-glutamate-meso-2,6-diaminoheptanedioate [cytosol] + ADP [cytosol] + H+ [cytosol] + Phosphate [cytosol]
   Genes: CLOINNGCF_964249425_03630 or (CLOINNGCF_964249425_17235 and CLOINNGCF_964249425_17240 and CLOINNGCF_964249425_17250) or (CLOINNGCF_964249425_07090 and CLOINNGCF_964249425_17235 and CLOINNGCF_964249425_17240 and CLOINNGCF_964249425_17250)

10. UDP-N-acetylmuramate:L-alanyl-gamma-D-glutamyl-meso-diaminopimelate ligase
   L-alanine-D-glutamate-meso-2,6-diaminoheptanedioate + ATP + UDP-N-acetylmuramate → ADP + H+ + Phosphate + UDP-N-acetylmuramoyl-L-alanyl-D-gamma-glutamyl-meso-2,6-diaminopimelate  (cytosol)

11. Tetrapeptide (LalaDgluMdapDala) transport via ABC system (periplasm)
   L-alanine-D-glutamate-meso-2,6-diaminoheptanedioate-D-alanine [periplasm] + ATP [cytosol] + H2O [cytosol] → L-alanine-D-glutamate-meso-2,6-diaminoheptanedioate-D-alanine [cytosol] + ADP [cytosol] + H+ [cytosol] + Phosphate [cytosol]
   Genes: CLOINNGCF_964249425_03630 or (CLOINNGCF_964249425_17235 and CLOINNGCF_964249425_17240 and CLOINNGCF_964249425_17250) or (CLOINNGCF_964249425_07090 and CLOINNGCF_964249425_17235 and CLOINNGCF_964249425_17240 and CLOINNGCF_964249425_17250)

12. Tetrapeptide L,D-carboxypeptidase
   L-alanine-D-glutamate-meso-2,6-diaminoheptanedioate-D-alanine + H2O → L-alanine-D-glutamate-meso-2,6-diaminoheptanedioate + D-Alanine  (cytosol)

13. N-Acetyl-D-glucosamine(anhydrous)N-Acetylmuramyl-tetrapeptide L,D-carboxypeptidase (periplasmic)
   N-Acetyl-D-glucosamine(anhydrous)N-Acetylmuramyl-tetrapeptide + H2O → D-Alanine + N-Acetyl-D-glucosamine(anhydrous)N-Acetylmuramyl-tripeptide  (periplasm)
   Genes: CLOINNGCF_964249425_01395

14. N-Acetyl-D-glucosamine(anhydrous)N-Acetylmuramyl-tripeptide amidase (periplasm)
   N-Acetyl-D-glucosamine(anhydrous)N-Acetylmuramyl-tripeptide + H2O → L-alanine-D-glutamate-meso-2,6-diaminoheptanedioate + N-Acetyl-D-glucosamine(anhydrous)N-Acetylmuramic acid  (periplasm)
   Genes: CLOINNGCF_964249425_10710

15. Murein D,D-endopeptidase (murein4px4p) (periplasm)
   H2O + Two disacharide linked murein units, tetrapeptide corsslinked tetrapeptide (A2pm->D-ala) (middle of chain) → Two linked disacharide tetrapeptide murein units (uncrosslinked, middle of chain)  (periplasm)
   Genes: CLOINNGCF_964249425_01395 or CLOINNGCF_964249425_12455

16. Murein L,D-endopeptidase (murein5px3p) (periplasm)
   H2O + Two disacharide linked murein units, pentapeptide corsslinked tripeptide (A2pm->A2pm) (middle of chain) → Two linked disacharide pentapeptide and tripeptide murein units (uncrosslinked, middle of chain)  (periplasm)

17. Murein lytic transglycosylase (murein4p3p) (periplasm)
   Two linked disacharide tetrapeptide and tripeptide murein units (uncrosslinked, middle of chain) → N-Acetyl-D-glucosamine(anhydrous)N-Acetylmuramyl-tripeptide + N-Acetyl-D-glucosamine(anhydrous)N-Acetylmuramyl-tetrapeptide  (periplasm)

Subsystem: Murein Recycling